# Folate biosynthesis - Methanococcus maripaludis C6
KEGG pathway mmx00790
Organism: Methanococcus maripaludis C6 (Prokaryotes > Archaea > Methanobacteriota > Methanococcus)
Genes are placed on KEGG's reference pathway by orthology. The organism may not use every step.
Class: Metabolism > Metabolism of cofactors and vitamins

[Reactions]
7,8-Dihydroneopterin => 6-(Hydroxymethyl)-7,8-dihydropterin. 7,8-Dihydroneopterin <=> Glycolaldehyde + 6-(Hydroxymethyl)-7,8-dihydropterin (R03504, EC 4.1.2.25). Catalysed by dihydroneopterin aldolase: MmarC6_0710.
6-(Hydroxymethyl)-7,8-dihydropterin => 6-Hydroxymethyl-7,8-dihydropterin diphosphate. ATP + 6-(Hydroxymethyl)-7,8-dihydropterin <=> AMP + 6-Hydroxymethyl-7,8-dihydropterin diphosphate (R03503, EC 2.7.6.3). Catalysed by 2-amino-4-hydroxy-6-hydroxymethyldihydropteridine diphosphokinase: MmarC6_0314.
7,8-Dihydroneopterin 3'-triphosphate => 6-Carboxy-5,6,7,8-tetrahydropterin. 7,8-Dihydroneopterin 3'-triphosphate + H2O <=> 6-Carboxy-5,6,7,8-tetrahydropterin + Acetaldehyde + Triphosphate (R09959, EC 4.1.2.50). Catalysed by 6-pyruvoyltetrahydropterin/6-carboxytetrahydropterin synthase: MmarC6_1423.
6-Carboxy-5,6,7,8-tetrahydropterin => 7-Carboxy-7-carbaguanine. 6-Carboxy-5,6,7,8-tetrahydropterin <=> 7-Carboxy-7-carbaguanine + Ammonia (R10002, EC 4.3.99.3). Catalysed by 7-carboxy-7-deazaguanine synthase: MmarC6_0871.
7-Carboxy-7-carbaguanine => 7-Cyano-7-carbaguanine. 2 ATP + Ammonia + 7-Carboxy-7-carbaguanine <=> 2 AMP + 2 Diphosphate + 7-Cyano-7-carbaguanine (R09978, EC 6.3.4.20). Catalysed by 7-cyano-7-deazaguanine synthase: MmarC6_0729.
7,8-Dihydroneopterin 3'-triphosphate => 6-Pyruvoyltetrahydropterin. 7,8-Dihydroneopterin 3'-triphosphate <=> 6-Pyruvoyltetrahydropterin + Triphosphate (R04286, EC 4.2.3.12). Catalysed by 6-pyruvoyltetrahydropterin/6-carboxytetrahydropterin synthase: MmarC6_1423.
GTP => 7,8-Dihydroneopterin 2',3'-cyclic phosphate. GTP + H2O <=> 7,8-Dihydroneopterin 2',3'-cyclic phosphate + Formate + Diphosphate (R10348, EC 3.5.4.39). Catalysed by GTP cyclohydrolase IV: MmarC6_0915.
7,8-Dihydroneopterin 2',3'-cyclic phosphate => Dihydroneopterin phosphate. 7,8-Dihydroneopterin 2',3'-cyclic phosphate + H2O <=> Dihydroneopterin phosphate (R10344, EC 3.1.4.56). Catalysed by 7,8-dihydroneopterin 2',3'-cyclic phosphate phosphodiesterase: MmarC6_0723.
7,8-Dihydroneopterin 2',3'-cyclic phosphate => 7,8-Dihydroneopterin 2'-phosphate. 7,8-Dihydroneopterin 2',3'-cyclic phosphate + H2O <=> 7,8-Dihydroneopterin 2'-phosphate (R10345, EC 3.1.4.56). Catalysed by 7,8-dihydroneopterin 2',3'-cyclic phosphate phosphodiesterase: MmarC6_0723.
4-(beta-D-Ribofuranosyl)aniline 5'-phosphate + 6-Hydroxymethyl-7,8-dihydropterin diphosphate => N-[(7,8-Dihydropterin-6-yl)methyl]-4-(beta-D-ribofuranosyl)aniline 5'-phosphate. 6-Hydroxymethyl-7,8-dihydropterin diphosphate + 4-(beta-D-Ribofuranosyl)aniline 5'-phosphate <=> N-[(7,8-Dihydropterin-6-yl)methyl]-4-(beta-D-ribofuranosyl)aniline 5'-phosphate + Diphosphate (R10339, EC 2.5.1.105). Catalysed by 7,8-dihydropterin-6-yl-methyl-4-(beta-D-ribofuranosyl)aminobenzene 5'-phosphate synthase: MmarC6_0312.
5,6,7,8-Tetrahydromethanopterin => Tetrahydrosarcinapterin. ATP + 5,6,7,8-Tetrahydromethanopterin + L-Glutamate <=> ADP + Orthophosphate + Tetrahydrosarcinapterin (R09594, EC 6.3.2.33). Catalysed by tetrahydromethanopterin:alpha-L-glutamate ligase: MmarC6_0182.
5-Phospho-alpha-D-ribose 1-diphosphate + 4-Hydroxybenzoate => 4-(beta-D-Ribofuranosyl)phenol 5'-phosphate. 5-Phospho-alpha-D-ribose 1-diphosphate + 4-Hydroxybenzoate <=> 4-(beta-D-Ribofuranosyl)phenol 5'-phosphate + CO2 + Diphosphate (R11102, EC 2.4.2.54). Catalysed by beta-ribofuranosylaminobenzene 5'-phosphate synthase: MmarC6_0674.

[Other genes on the map]
MmarC6_0322: molybdenum cofactor biosynthesis protein
MmarC6_1593: molybdenum cofactor biosynthesis protein
